A KEGG organism pathway
Organism: Salmonella enterica subsp. enterica serovar Typhimurium T000240 (Prokaryotes > Bacteria > Enterobacteria > Salmonella)
Genes are placed on KEGG's reference pathway by orthology. The organism may not use every step.

[Reactions]
* Succinate + Quinone => Fumarate + Hydroquinone. Quinone + Succinate <=> Hydroquinone + Fumarate (R02164, EC 1.3.5.1). Catalysed by succinate dehydrogenase flavoprotein subunit: sdhA (STMDT12_C07910); succinate dehydrogenase iron-sulfur subunit: sdhB (STMDT12_C07920); succinate dehydrogenase cytochrome b subunit: sdhC (STMDT12_C07890); succinate dehydrogenase membrane anchor subunit: sdhD (STMDT12_C07900); succinate dehydrogenase flavoprotein subunit: STMDT12_C44750; succinate dehydrogenase iron-sulfur subunit: STMDT12_C44740; succinate dehydrogenase subunit C: STMDT12_C44730; succinate dehydrogenase subunit D: STMDT12_C44720.
* Ubiquinone + NADH + H+ => Ubiquinol + NAD+. Ubiquinone + NADH + H+ + 4 H+ <=> Ubiquinol + NAD+ + 4 H+ (R11945, EC 7.1.1.2). Catalysed by NADH-quinone oxidoreductase subunit A: STMDT12_C23500; NADH-quinone oxidoreductase subunit B: STMDT12_C23490; NADH-quinone oxidoreductase subunit E: STMDT12_C23470; NADH-quinone oxidoreductase subunit F: STMDT12_C23460; NADH-quinone oxidoreductase subunit G: STMDT12_C23450; NADH-quinone oxidoreductase subunit H: STMDT12_C23440; NADH-quinone oxidoreductase subunit I: STMDT12_C23430; NADH-quinone oxidoreductase subunit J: STMDT12_C23420; NADH-quinone oxidoreductase subunit K: STMDT12_C23410; NADH-quinone oxidoreductase subunit L: STMDT12_C23400; NADH-quinone oxidoreductase subunit M: STMDT12_C23390; NADH-quinone oxidoreductase subunit N: STMDT12_C23380; NADH-quinone oxidoreductase subunit C/D: STMDT12_C23480.

[Other genes on the map]
* STMDT12_C04220: putative terminal oxidase subunit I [K00425; EC 7.1.1.7]
* STMDT12_C04230: cytochrome d ubiquinol oxidase subunit II [K00426; EC 7.1.1.7]
* STMDT12_C05030: protoheme IX farnesyltransferase [K02257; EC 2.5.1.141]
* STMDT12_C05040: cytochrome o ubiquinol oxidase subunit IV [K02300]
* STMDT12_C05050: cytochrome o ubiquinol oxidase subunit III [K02299]
* STMDT12_C05060: cytochrome o ubiquinol oxidase subunit I [K02298; EC 7.1.1.3]
* STMDT12_C05070: cytochrome o ubiquinol oxidase subunit II [K02297; EC 7.1.1.3]
* STMDT12_C07970: cytochrome d ubiquinol oxidase subunit I [K00425; EC 7.1.1.7]
* STMDT12_C07980: cytochrome d ubiquinol oxidase subunit II [K00426; EC 7.1.1.7]
* STMDT12_C07990: cyd operon protein YbgT [K00424; EC 7.1.1.7]
* STMDT12_C12300: respiratory NADH dehydrogenase 2 [K03885; EC 1.6.5.9]
* STMDT12_C18130: cytochrome bd-II oxidase, subunit I [K00425; EC 7.1.1.7]
* STMDT12_C18140: cytochrome bd-II oxidase, subunit II [K00426; EC 7.1.1.7]
* STMDT12_C18150: membrane protein [K22501; EC 7.1.1.7]
* STMDT12_C25200: polyphosphate kinase [K00937; EC 2.7.4.1]
* atpC (STMDT12_C40260): F0F1 ATP synthase subunit epsilon [K02114]
* STMDT12_C40270: F0F1 ATP synthase subunit beta [K02112; EC 7.1.2.2, 7.2.2.1]
* STMDT12_C40280: F-type H+-transporting ATPase subunit gamma [K02115]
* STMDT12_C40290: F0F1 ATP synthase subunit alpha [K02111; EC 7.1.2.2, 7.2.2.1]
* STMDT12_C40300: F-type H+-transporting ATPase subunit delta [K02113]
* STMDT12_C40310: F-type H+-transporting ATPase subunit b [K02109]
* STMDT12_C40320: F-type H+-transporting ATPase subunit c [K02110]
* STMDT12_C40330: F-type H+-transporting ATPase subunit a [K02108]
* STMDT12_C45420: inorganic pyrophosphatase [K01507; EC 3.6.1.1]

[Compounds on the reference map, across all species]
H2O; ATP; NAD+; NADH; Oxygen; ADP; Orthophosphate; Diphosphate; Succinate; H+; Fumarate; Triphosphate

This pathway is Oxidative phosphorylation - Salmonella enterica subsp. enterica serovar Typhimurium T000240.
KEGG pathway sem00190
Class: Metabolism > Energy metabolism

[Modules complete in this genome]
* Fumarate reductase, prokaryotes (M00150)
* Cytochrome bd ubiquinol oxidase (M00153)
* NADH:quinone oxidoreductase, prokaryotes (M00144)
* Succinate dehydrogenase, prokaryotes (M00149)
* Cytochrome o ubiquinol oxidase (M00417)
* F-type ATPase, prokaryotes and chloroplasts (M00157)
